# Cardiolipin Biosynthesis CL(16:0/16:1(9Z)/20:2(11Z,14Z)/16:0) (SMP0223702)

Organism: Homo sapiens
Category: Metabolic

## Description
Cardiolipin (CL) is an important component of the inner mitochondrial membrane where it constitutes about 20% of the total lipid composition. It is essential for the optimal function of numerous enzymes that are involved in mitochondrial energy metabolism (Wikipedia). Cardiolipin biosynthesis occurs mainly in the mitochondria, but there also exists an alternative synthesis route for CDP-diacylglycerol that takes place in the endoplasmic reticulum. This second route may supplement this pathway. All membrane-localized enzymes are coloured dark green in the image. First, dihydroxyacetone phosphate (or glycerone phosphate) from glycolysis is used by the cytosolic enzyme glycerol-3-phosphate dehydrogenase [NAD(+)] to synthesize sn-glycerol 3-phosphate. Second, the mitochondrial outer membrane enzyme glycerol-3-phosphate acyltransferase esterifies an acyl-group to the sn-1 position of sn-glycerol 3-phosphate to form 1-acyl-sn-glycerol 3-phosphate (lysophosphatidic acid or LPA). Third, the enzyme 1-acyl-sn-glycerol-3-phosphate acyltransferase converts LPA into phosphatidic acid (PA or 1,2-diacyl-sn-glycerol 3-phosphate) by esterifying an acyl-group to the sn-2 position of the glycerol backbone. PA is then transferred to the inner mitochondrial membrane to continue cardiolipin synthesis. Fourth, magnesium-dependent phosphatidate cytidylyltransferase catalyzes the conversion of PA into CDP-diacylglycerol. Fifth, CDP-diacylglycerol--glycerol-3-phosphate 3-phosphatidyltransferase synthesizes phosphatidylglycerophosphate (PGP). Sixth, phosphatidylglycerophosphatase and protein-tyrosine phosphatase dephosphorylates PGP to form phosphatidylglycerol (PG). Last, cardiolipin synthase catalyzes the synthesis of cardiolipin by transferring a phosphatidyl group from a second CDP-diacylglycerol to PG. It requires a divalent metal cation cofactor.

## Reactions among these elements
1. Dihydroxyacetone phosphate + NADH => Glycerol 3-phosphate + NAD; catalyst: Glycerol-3-phosphate dehydrogenase [NAD(+)], cytoplasmic (GPD1)

## Proteins
Glycerol-3-phosphate dehydrogenase [NAD(+)], cytoplasmic (GPD1, P21695); 1-Acyl-sn-glycerol-3-phosphate acyltransferase epsilon (AGPAT5, Q9NUQ2); Phosphatidate cytidylyltransferase 2 (CDS2, O95674); CDP-diacylglycerol--glycerol-3-phosphate 3-phosphatidyltransferase, mitochondrial (PGS1, Q32NB8); Phosphatidylglycerophosphatase and protein-tyrosine phosphatase 1 (PTPMT1, Q8WUK0); Cardiolipin synthase (CRLS1, Q9UJA2); Glycerol-3-phosphate acyltransferase

## Genes in the diagram
GPAM

## Metabolites
CDP-DG(14:0/14:0); CDP-DG(16:0/14:0); Coenzyme A; Cytidine monophosphate; Cytidine triphosphate; Dihydroxyacetone phosphate; Glycerol 3-phosphate; Hydrogen Ion; LysoPA(16:0/0:0); NAD; NADH; Oleoyl-CoA; PA(16:0/14:0); PG(16:0/16:0); PGP(16:0/14:0); Phosphate; Pyrophosphate; Tetradecanoyl-CoA ; Water

## References
PMID 16678169, PMID 21173190, PMID 22409430, PMID 18238778, PMID 16460752, PMID 24549054, PMID 7772607, PMID 14702039, PMID 17974005